AGORA2 Enterococcus faecium E1627: Glycolysis/gluconeogenesis
Organism: Enterococcus faecium E1627
29 reactions and 40 genes.

1. 6-phospho-beta-glucosidase, EC 3.2.1.86
   H2O + Salicin 6-phosphate → 2-(Hydroxymethyl)phenol + D-Glucose 6-phosphate  (cytosol)
   Genes: OIS_RS17325 or OIS_RS10210 or OIS_RS10825 or OIS_RS15670 or OIS_RS10820 or OIS_RS11930 or OIS_RS06165
   MetaNetX MNXR68225

2. alpha-D-Glucose 6-phosphate ketol-isomerase, EC 5.3.1.9
   D-Glucose 6-phosphate ⇌ beta-D-glucose 6-phosphate  (cytosol)
   Genes: OIS_RS09530
   MetaNetX MNXR69084

3. beta-D-Glucose 6-phosphate ketol-isomerase, EC 5.3.1.9
   beta-D-glucose 6-phosphate ⇌ D-Fructose 6-phosphate  (cytosol)
   Genes: OIS_RS09530
   MetaNetX MNXR82946

4. Phosphofructokinase, EC 2.7.1.11
   ATP + D-Fructose 6-phosphate → ADP + D-Fructose 1,6-bisphosphate + H+  (cytosol)
   Genes: 1138908.3.2024_22.peg
   MetaNetX MNXR102507

5. Fructose-Bisphosphate Aldolase, EC 4.1.2.13
   D-Fructose 1,6-bisphosphate ⇌ Dihydroxyacetone phosphate + Glyceraldehyde 3-phosphate  (cytosol)
   Genes: 1138908.3.1395_5.peg or 1138908.3.2225_5.peg
   Rhea 14732; KEGG R01068; MetaNetX MNXR99459

6. Triose-Phosphate Isomerase, EC 5.3.1.1
   Dihydroxyacetone phosphate ⇌ Glyceraldehyde 3-phosphate  (cytosol)
   Genes: 1138908.3.1011_45.peg
   KEGG R01015; MetaNetX MNXR104918

7. Glyceraldehyde-3-Phosphate Dehydrogenase, EC 1.2.1.12, 1.2.1.59
   Glyceraldehyde 3-phosphate + NAD+ + phosphate ⇌ 3-Phospho-D-glyceroyl phosphate + H+ + NADH  (cytosol)
   Genes: 1138908.3.1013_11.peg or 1138908.3.307_11.peg
   Rhea 10303; KEGG R01061; MetaNetX MNXR100040

8. Phosphoglycerate Kinase, EC 2.7.2.3
   3-Phospho-D-glycerate + ATP ⇌ 3-Phospho-D-glyceroyl phosphate + ADP  (cytosol)
   Genes: 1138908.3.1012_30.peg
   Rhea 14804; KEGG R01512; MetaNetX MNXR102538

9. Fructose-Bisphosphatase, EC 3.1.3.11
   D-Fructose 1,6-bisphosphate + H2O → D-Fructose 6-phosphate + phosphate  (cytosol)
   Genes: 1138908.3.1043_9.peg
   MetaNetX MNXR99465

10. Glucose-6-Phosphate Isomerase, EC 5.3.1.9
   D-Glucose 6-phosphate ⇌ D-Fructose 6-phosphate  (cytosol)
   Genes: 1138908.3.741_27.peg
   MetaNetX MNXR102535

11. phosphoglucomutase, EC 5.4.2.2
   beta D-Glucose 1-phosphate ⇌ beta-D-glucose 6-phosphate  (cytosol)
   Genes: OIS_RS12830 or OIS_RS17630 or OIS_RS17220 or OIS_RS11845
   MetaNetX MNXR6562

12. Phosphoglucomutase, EC 5.4.2.2, 5.4.2.5, 5.4.2.8
   D-Glucose 1-phosphate ⇌ D-Glucose 6-phosphate  (cytosol)
   Genes: OIS_RS10810
   KEGG R08639; MetaNetX MNXR102548

13. Salicin 6 phosphate glucohydrolase, EC 3.2.1.86
   H2O + Salicin 6-phosphate → 2-(Hydroxymethyl)phenol + beta-D-glucose 6-phosphate  (cytosol)
   Genes: OIS_RS17325 or OIS_RS10825 or OIS_RS10210 or OIS_RS10820 or OIS_RS11930 or OIS_RS15670 or OIS_RS06165
   MetaNetX MNXR54928

14. Arbutin 6-phosphate glucohydrolase, EC 3.2.1.86
   Arbutin 6-phosphate + H2O → D-Glucose 6-phosphate + Hydroquinone  (cytosol)
   Genes: OIS_RS06165 or OIS_RS15670 or OIS_RS11930 or OIS_RS10820 or OIS_RS10210 or OIS_RS10825 or OIS_RS17325
   MetaNetX MNXR80352

15. Arbutin 6-phosphate glucohydrolase, EC 3.2.1.86
   Arbutin 6-phosphate + H2O → beta-D-glucose 6-phosphate + Hydroquinone  (cytosol)
   Genes: OIS_RS10210 or OIS_RS10825 or OIS_RS17325 or OIS_RS06165 or OIS_RS15670 or OIS_RS10820 or OIS_RS11930
   MetaNetX MNXR79708

16. Acetyl Coenzyme A Synthetase, EC 6.2.1.1
   Acetate + ATP + CoA → Acetyl-CoA + AMP + Diphosphate  (cytosol)
   Rhea 23179; KEGG R00235; MetaNetX MNXR95413

17. pyruvate dehydrogenase (dihydrolipoamide) reversible, EC 2.3.1.12
   S-Acetyldihydrolipoamide + CoA ⇌ Acetyl-CoA + dihydrolipoamide  (cytosol)
   Genes: OIS_RS07040
   MetaNetX MNXR55828

18. pyruvate dehydrogenase (dihydrolipoamide dehydrogenase), EC 1.8.1.4
   dihydrolipoamide + NAD+ → H+ + lipoamide + NADH  (cytosol)
   Genes: OIS_RS07045 or OIS_RS12310
   MetaNetX MNXR55548

19. alcohol dehydrogenase (ethanol), EC 1.1.1.1, 1.1.1.71
   Ethanol + NAD+ ⇌ Acetaldehyde + H+ + NADH  (cytosol)
   Genes: OIS_RS13655
   Rhea 25293; KEGG R00754; MetaNetX MNXR95725

20. 6-phospho-beta-glucosidase, EC 3.2.1.86
   6-Phospho-beta-D-glucosyl-(1,4)-D-glucose + H2O → D-Glucose 6-phosphate + D-glucose  (cytosol)
   Genes: OIS_RS11930 or OIS_RS10820 or OIS_RS15670 or OIS_RS06165 or OIS_RS17325 or OIS_RS10825 or OIS_RS10210
   MetaNetX MNXR93692

21. aldose 1-epimerase (glucose), reversible, EC 5.1.3.3
   beta D-glucose ⇌ D-glucose  (cytosol)
   Genes: OIS_RS12835 or OIS_RS12415 or OIS_RS12680
   MetaNetX MNXR93728

22. Hexokinase (D-Glucose:ATP), EC 2.7.1.1, 2.7.1.2
   ATP + D-glucose → ADP + D-Glucose 6-phosphate + H+  (cytosol)
   Genes: OIS_RS09405
   Rhea 17828; KEGG R00299; MetaNetX MNXR100612

23. Enolase, EC 4.2.1.11
   D-Glycerate 2-phosphate ⇌ H2O + Phosphoenolpyruvate  (cytosol)
   Genes: 1138908.3.1010_3.peg
   Rhea 10167; KEGG R00658; MetaNetX MNXR97932

24. Pyruvate Kinase, EC 2.7.1.40
   ADP + H+ + Phosphoenolpyruvate → ATP + Pyruvate  (cytosol)
   Genes: 1138908.3.2023_36.peg
   Rhea 18160; KEGG R00200; MetaNetX MNXR103371

25. L-Lactate Dehydrogenase, EC 1.1.1.27
   L-lactate + NAD+ ⇌ H+ + NADH + Pyruvate  (cytosol)
   Genes: OIS_RS18100 or OIS_RS07880
   Rhea 23447; KEGG R00703; MetaNetX MNXR101040

26. fructose-1-phosphate kinase, EC 2.7.1.56
   ATP + D-Fructose 1-phosphate → ADP + D-Fructose 1,6-bisphosphate + H+  (cytosol)
   Genes: OIS_RS06220 and (OIS_RS08940 or OIS_RS06220)
   MetaNetX MNXR2301

27. ATPD-glucose 6-phosphotransferase, EC 2.7.1.1
   ATP + beta D-glucose → ADP + beta-D-glucose 6-phosphate + H+  (cytosol)
   Genes: OIS_RS09405
   MetaNetX MNXR5673

28. Phosphofructokinase, EC 2.7.1.11
   ATP + D-Tagatose 6-phosphate → ADP + H+ + D-Tagatose 1,6-biphosphate  (cytosol)
   Genes: (OIS_RS06220 and (OIS_RS08940 or OIS_RS06220)) or OIS_RS16135
   MetaNetX MNXR4173

29. Phosphoglycerate Mutase, EC 5.4.2.1, 5.4.2.11, 5.4.2.12
   D-Glycerate 2-phosphate ⇌ 3-Phospho-D-glycerate  (cytosol)
   Genes: 1138908.3.1140_33.peg or 1138908.3.1679_33.peg or 1138908.3.580_33.peg
   Rhea 15904; KEGG R01518; MetaNetX MNXR102547